reduced_model_S38 (LewisLabUCSD/iCHO3K): PROTEIN MODIFICATION
Organism: an organism or community that the file does not name
3 reactions and 199 genes.

reaction | equation | compartment | EC | gene rule | PMID
HMR_7624: [Protein ADP-Ribosylarginine] Hydrolase | h2o + protein-omega-n-(adenosine-5'-diphosphate-d-ribosyl)-l-arginine => protein-l-arginine + adpribose c15h21n5o14p2 | cytosol | - | Adprh | -
HMR_7617: Receptor Protein-Tyrosine Kinase | atp c10h12n5o13p3 + protein-tyrosine => adp c10h12n5o10p2 + protein tyrosine phosphate | cytosol | - | Fgr or Matk or Dyrk4 or Btk or Fyn or Clk1 or Insrr or Musk or Map2k3 or Flt4 or Epha3 or Ros1 or Styk1 or Tnk2 or Ltk or Erbb3 or Map2k4 or Tie1 or Fgfr2 or Fgfr3 or Tesk2 or Epha8 or LOC100774072 or Map2k7 or Fgfr1 or Tyro3 or Jak2 or Abl1 or Ptk6 or Hck or Bmx or Flt1 or Csk or Dyrk1b or Tyk2 or Jak3 or Met or Ephb6 or Tesk1 or LOC100771767 or Frk or LOC100774485 or Ttk or Clk4 or Itk or Pdgfrb or LOC100767740 or Epha4 or Tek or Ptk2b or Flt3 or Map2k2 or Dyrk2 or Kdr or Ephb2 or Pdgfra or Epha7 or Tec or Blk or Map2k5 or Igf1r or Ntrk3 or Erbb2 or Lmtk3 or Epha2 or Abl2 or Dyrk3 or Epha5 or Egfr or Epha1 or Fer or Mertk or Ephb1 or Kit or Dyrk1a or Fgfr4 or Jak1 or Ddr2 or Mst1r or Lmtk2 or Syk or Ret or Axl or Spryd3 or Pbk or Ror2 or Ptk2 or Alk or Insr or Peak1 or Tnk1 or Clk2 or Erbb4 or Clk3 or Prag1 or Fes or Csf1r or Ephb3 or Lck or Epha10 or Ror1 or Ephb4 or Src or Ntrk1 or Ddr1 or Lyn | -
HMR_7618: Protein-Tyrosine-Phosphate Phosphohydrolase | h2o + protein tyrosine phosphate => phosphate + protein-tyrosine | cytosol | - | Mtmr3 or Ptprz1 or Ptpro or Cdkn3 or Ptprn2 or Dusp9 or Mtmr4 or Ptpn5 or Eya4 or Ptp4a2 or LOC100755361 or Dusp15 or Ssh2 or Dusp4 or Ptpre or Ptpn4 or LOC100757114 or Dusp18 or Dusp19 or Dusp2 or LOC100758361 or Ptpn20 or Dusp5 or Ptpn12 or Ptpn6 or Dusp22 or Cdc14b or Ubash3a or Ptprd or LOC100760949 or Ptpn1 or Dusp3 or Ptprg or Ptpn14 or Dusp26 or Ptprm or Ptprc or Ssh3 or LOC100762307 or Ptpn7 or Ptpn22 or Ptp4a1 or LOC100763249 or Dusp29 or Ptpmt1 or Pten or LOC100764354 or Dusp6 or Ptpn23 or Ptprr or Ptprh or Ptprb or Ptpn3 or Ptprj or Dusp7 or Cdc25b or Ptpn9 or LOC100766206 or Ptprf or Epm2a or Ptpru or Cdc25a or Dusp14 or Styxl2 or Dusp8 or LOC100768982 or Eya2 or Dusp1 or Ptpra or Pgp or Ptprs or Dusp11 or Ptpn11 or Dusp23 or Eya3 or Ptprt or Cdc14a or Eya1 or Ptp4a3 or Ssh1 or Ptpn18 or Cdc25c or Acp1 or Dusp10 or Ptprq or Dusp16 or Dusp12 or LOC103158664 or Ptpn2 or Ptpn21 or LOC113830718 or Dusp28 | -